testNP (npalominos/unidad-de-investigacion-1): tRNA charging
Organism: Pseudomonas syringae
18 reactions and 13 genes.
The model file names no subsystems; reactions are grouped by the subsystem or pathway that their identifiers have in BiGG, VMH, KEGG or MetaCyc, so a group may be only a fragment of its pathway.

- L Alanyl tRNA Ala + AMP + Diphosphate -> L_Alanine + ATP + tRNA Ala in the cytosol. Alanyl tRNA synthetase (EC 6.1.1.7), encoded by Pspto_1842 or Pspto_4713.
- AMP + L Arginyl tRNA Arg + Diphosphate -> L_Arginine + ATP + tRNA Arg in the cytosol. Arginyl tRNA synthetase (EC 6.1.1.19), encoded by Pspto_5138.
- AMP + L Aspartyl tRNA Asp + Diphosphate -> L_Aspartate + ATP + tRNA Asp in the cytosol. Aspartyl tRNA synthetase (EC 6.1.1.12, 6.1.1.23), encoded by Pspto_3981.
- AMP + L Cysteinyl tRNA Cys + Diphosphate -> ATP + L_Cysteine + tRNA Cys in the cytosol. Cysteinyl tRNA synthetase (EC 6.1.1.15, 6.1.1.16), encoded by PSPTO_3742.
- N Formylmethionyl tRNA + H + 5 6 7 8 Tetrahydrofolate -> 10_Formyltetrahydrofolate + L Methionyl tRNA Met in the cytosol. Methionyl tRNA formyltransferase (EC 2.1.2.9), no gene assigned.
- AMP + L Methionyl tRNA Met + Diphosphate -> ATP + L_Methionine + tRNA Met in the cytosol. Methionyl tRNA synthetase (EC 6.1.1.10), encoded by PSPTO_4147.
- AMP + L Glutaminyl tRNA Gln + Diphosphate -> ATP + L_Glutamine + tRNA Gln in the cytosol. Glutaminyl tRNA synthetase (EC 6.1.1.18), encoded by PSPTO_3743.
- AMP + Glycyl tRNA Gly + Diphosphate -> ATP + Glycine + tRNA Gly in the cytosol. Glycyl tRNA synthetase (EC 6.1.1.14), no gene assigned.
- AMP + L Histidyl tRNA His + Diphosphate -> ATP + L_Histidine + tRNA His in the cytosol. Histidyl tRNA synthetase (EC 6.1.1.21), encoded by PSPTO_1435.
- AMP + L Isoleucyl tRNA Ile + Diphosphate -> ATP + L_Isoleucine + tRNA Ile in the cytosol. Isoleucyl tRNA synthetase (EC 6.1.1.5), encoded by PSPTO_0806.
- AMP + L Leucyl tRNA Leu + Diphosphate -> ATP + L_Leucine + tRNA Leu in the cytosol. Leucyl tRNA synthetase (EC 6.1.1.4), encoded by PSPTO_4812.
- AMP + L Lysine tRNA Lys + Diphosphate -> ATP + L_Lysine + tRNA Lys in the cytosol. Lysyl tRNA synthetase (EC 6.1.1.6), encoded by PSPTO_1501.
- AMP + L Phenylalanyl tRNA Phe + Diphosphate -> ATP + L_Phenylalanine + tRNA Phe in the cytosol. Phenylalanyl tRNA synthetase (EC 6.1.1.20), no gene assigned.
- AMP + Diphosphate + L Prolyl tRNA Pro -> ATP + L_Proline + tRNA Pro in the cytosol. Prolyl tRNA synthetase (EC 6.1.1.15), encoded by Pspto_3988.
- AMP + Diphosphate + L Seryl tRNA Ser -> ATP + L_Serine + tRNA Ser in the cytosol. Seryl tRNA synthetase (EC 6.1.1.11), no gene assigned.
- AMP + Diphosphate + L Threonyl tRNA Thr -> ATP + L_Threonine + tRNA Thr in the cytosol. Threonyl tRNA synthetase (EC 6.1.1.3), no gene assigned.
- AMP + Diphosphate + L Tyrosyl tRNA Tyr -> ATP + tRNA Tyr + L_Tyrosine in the cytosol. tyrosyl tRNA synthetase (EC 6.1.1.1), no gene assigned.
- AMP + Diphosphate + L Valyl tRNA Val -> ATP + tRNA Val + L_Valine in the cytosol. Valyl tRNA synthetase (EC 6.1.1.9), encoded by PSPTO_1268.

Genes: Pspto_1842, Pspto_4713, Pspto_5138, Pspto_3981, PSPTO_3742, PSPTO_3743, PSPTO_1435, PSPTO_0806, PSPTO_4812, PSPTO_1501, PSPTO_4147, Pspto_3988, PSPTO_1268